Glycerophospholipid metabolism in Enterococcus faecium EnGen0312 (part 1 of 2)
Subsystem of AGORA2 Enterococcus faecium EnGen0312, a genome-scale metabolic model of Enterococcus faecium EnGen0312, version 2.01. It holds 136 reactions and 64 genes.

1. 14-methyl-hexa-decanoyl-ACP[acyl-carrier-protein] transferase (AIHPDCOATA), EC 2.3.1.180
   14-methyl-hexa-decanoyl-ACP + CoA <=> acyl carrier protein + fa12coa,Anteiso-C17:0 CoA Anteisoheptadecanoyl-CoA  (cytosol)
   Genes: fabD [WP_002296950.1] or UKQ_RS06575 or UKQ_RS16490
   MetaNetX MNXR53361

2. 2-methylbutanoyl-CoA[acyl-carrier-protein] transferase (2MBCOATA), EC 2.3.1.180
   2-methylbutanoyl-CoA(4-) + acyl carrier protein <=> 2-methylbutanoyl-ACP,2-methylbutyryl-ACP + CoA  (cytosol)
   Genes: fabD [WP_002296950.1] or UKQ_RS16490 or UKQ_RS06575
   MetaNetX MNXR53357

3. 12-methyl-tetra-decanoyl-ACP[acyl-carrier-protein] transferase (AIPDCOATA), EC 2.3.1.180
   12-methyl-tetra-decanoyl-ACP + CoA <=> acyl carrier protein + fa4coa,Anteiso-C15:0 CoA Anteisopentadecanoyl-CoA  (cytosol)
   Genes: fabD [WP_002296950.1] or UKQ_RS06575 or UKQ_RS16490
   MetaNetX MNXR53360

4. 2-methylpropionyl-CoA[acyl-carrier-protein] transferase (IBCOATA), EC 2.3.1.180
   acyl carrier protein + isobutyryl-CoA(4-) <=> 2-methylpropionyl-ACP,isobutyryl-ACP + CoA  (cytosol)
   Genes: UKQ_RS06575 or UKQ_RS16490 or fabD [WP_002296950.1]
   MetaNetX MNXR53359

5. 14-methyl-pentadecanoyl-ACP[acyl-carrier-protein] transferase (IHDCOATA), EC 2.3.1.180
   14-methyl-pentadecanoyl-ACP + CoA <=> acyl carrier protein + fa6coa,Iso-C16:0 CoA Isohexadecanoyl-CoA  (cytosol)
   Genes: UKQ_RS16490 or UKQ_RS06575 or fabD [WP_002296950.1]
   MetaNetX MNXR53365

6. 15-methyl-hexa-decanoyl-ACP[acyl-carrier-protein] transferase (IHPDCOATA), EC 2.3.1.180
   15-methyl-hexa-decanoyl-ACP + CoA <=> acyl carrier protein + fa11coa, Iso-C17:0 CoA Isoheptadecanoyl-CoA  (cytosol)
   Genes: UKQ_RS06575 or UKQ_RS16490 or fabD [WP_002296950.1]
   MetaNetX MNXR53363

7. 13-methyl-tetra-decanoyl-ACP[acyl-carrier-protein] transferase (IPDCOATA), EC 2.3.1.180
   13-methyl-tetra-decanoyl-ACP + CoA <=> acyl carrier protein + fa3coa,Iso-C15:0 CoA Isopentadecanoyl-CoA  (cytosol)
   Genes: UKQ_RS16490 or UKQ_RS06575 or fabD [WP_002296950.1]
   MetaNetX MNXR53362

8. 12-methyl-tridecanoyl-ACP[acyl-carrier-protein] transferase (ITDCOATA), EC 2.3.1.180
   12-methyl-tridecanoyl-ACP + CoA <=> acyl carrier protein + fa1coa,Iso-C14:0 CoA Isotetradecanoyl-CoA  (cytosol)
   Genes: fabD [WP_002296950.1] or UKQ_RS06575 or UKQ_RS16490
   MetaNetX MNXR53364

9. 3-methylbutanoyl-CoA[acyl-carrier-protein] transferase (IVCOATA), EC 2.3.1.180
   acyl carrier protein + Isovaleryl-CoA <=> 3-methylbutanoyl-ACP,isovaleryl-ACP + CoA  (cytosol)
   Genes: UKQ_RS06575 or UKQ_RS16490 or fabD [WP_002296950.1]
   MetaNetX MNXR53358

10. Malonyl CoAacyl carrier protein S malonyltransferase (MACPMT)
   acyl carrier protein + Malonyl-CoA => CoA + Malonyl-[acyl-carrier protein]  (cytosol)
   Genes: fabD [WP_002296950.1] or UKQ_RS16490 or UKQ_RS06575

11. hexadecanoyl-ACP[acyl-carrier-protein] transferase (PMTCOATA), EC 2.3.1.180
   CoA + Palmitoyl-ACP (n-C16:0ACP) <=> acyl carrier protein + Palmitoyl-CoA (n-C16:0CoA)  (cytosol)
   Genes: UKQ_RS16490 or UKQ_RS06575 or fabD [WP_002296950.1]
   MetaNetX MNXR78083

12. stearyl-ACP[acyl-carrier-protein] transferase (STCOATA), EC 2.3.1.180
   CoA + Octadecanoyl-ACP (n-C18:0ACP) <=> acyl carrier protein + Stearoyl-CoA (n-C18:0CoA)  (cytosol)
   Genes: fabD [WP_002296950.1] or UKQ_RS16490 or UKQ_RS06575
   MetaNetX MNXR53368

13. tetradecanoyl-ACP[acyl-carrier-protein] transferase (TDCOATA), EC 2.3.1.180
   CoA + Myristoyl-ACP (n-C14:0ACP) <=> acyl carrier protein + Tetradecanoyl-CoA (n-C14:0CoA)  (cytosol)
   Genes: fabD [WP_002296950.1] or UKQ_RS06575 or UKQ_RS16490
   MetaNetX MNXR53366

14. myristoyl-1-acylglycerol-3-phosphate O-acyltransferase (ACOAAGPAT140), EC 2.3.1.51
   1-tetradecanoyl-sn-glycerol 3-phosphate + Tetradecanoyl-CoA (n-C14:0CoA) => CoA + 1,2-ditetradecanoyl-sn-glycerol 3-phosphate  (cytosol)
   Genes: UKQ_RS09945 or E6A31_RS11725 [WP_002288956.1]
   MetaNetX MNXR94333

15. CDP-diacylglycerol synthetase (n-C14:0) (DASYN140), EC 2.7.7.41
   CTP + H+ + 1,2-ditetradecanoyl-sn-glycerol 3-phosphate => CDP-1,2-ditetradecanoylglycerol + Diphosphate  (cytosol)
   Genes: E6A31_RS07860 [WP_002294135.1] or UKQ_RS14690
   MetaNetX MNXR82152

16. Phosphatidylglycerol synthase (n-C14:0) (PGSA140), EC 2.7.8.5
   CDP-1,2-ditetradecanoylglycerol + Glycerol 3-phosphate => CMP + H+ + Phosphatidylglycerophosphate (ditetradecanoyl, n-C14:0)  (cytosol)
   Genes: pgsA [WP_002296025.1] or UKQ_RS13830 or UKQ_RS16675
   MetaNetX MNXR69693

17. phosphatidylglycerol phosphate phosphatase (n-C14:0) (PGPP140), EC 3.1.3.27
   H2O + Phosphatidylglycerophosphate (ditetradecanoyl, n-C14:0) => Phosphatidylglycerol (ditetradecanoyl, n-C14:0) + phosphate  (cytosol)
   Genes: E6A31_RS10080 [WP_002287163.1]
   MetaNetX MNXR94243

18. myristoyl-cardiolipin synthase (CLPNS140), EC 2.7.8.-
   2 Phosphatidylglycerol (ditetradecanoyl, n-C14:0) <=> cardiolipin (tetratetradecanoyl, n-C14:0) + Glycerol  (cytosol)
   Genes: UKQ_RS18975 or UKQ_RS05330
   MetaNetX MNXR94338

19. palmitoyl-cardiolipin synthase (CLPNS160), EC 2.7.8.-
   2 Phosphatidylglycerol (dihexadecanoyl, n-C16:0) <=> cardiolipin (tetrahexadecanoyl, n-C16:0) + Glycerol  (cytosol)
   Genes: UKQ_RS18975 or UKQ_RS05330
   MetaNetX MNXR80553

20. stearoyl-cardiolipin synthase (CLPNS180), EC 2.7.8.-
   2 Phosphatidylglycerol (dioctadecanoyl, n-C18:0) <=> cardiolipin (tetraoctadecanoyl, n-C18:0) + Glycerol  (cytosol)
   Genes: UKQ_RS18975 or UKQ_RS05330
   MetaNetX MNXR80555

21. anteisopentadecanoyl-cardiolipin synthase (CLPNSAI15), EC 2.7.8.-
   2 Phosphatidylglycerol (12-methyl-tetradecanoyl, anteiso-C15) <=> cardiolipin (12-methyl-tetradecanoyl, anteiso-C15) + Glycerol  (cytosol)
   Genes: UKQ_RS18975 or UKQ_RS05330
   MetaNetX MNXR80560

22. anteisoheptadecanoyl-cardiolipin synthase (CLPNSAI17), EC 2.7.8.-
   2 Phosphatidylglycerol (14-methyl-hexadecanoyl, anteiso-C17) <=> cardiolipin (14-methyl-hexadecanoyl, anteiso-C17) + Glycerol  (cytosol)
   Genes: UKQ_RS05330 or UKQ_RS18975
   MetaNetX MNXR80557

23. isotetradecanoyl-cardiolipin synthase (CLPNSI14), EC 2.7.8.-
   2 Phosphatidylglycerol (12-methyltridecanoyl, iso-C14) <=> cardiolipin (12-methyl-tridecanoyl, iso-C14) + Glycerol  (cytosol)
   Genes: UKQ_RS05330 or UKQ_RS18975
   MetaNetX MNXR80558

24. isopentadecanoyl-cardiolipin synthase (CLPNSI15), EC 2.7.8.-
   2 Phosphatidylglycerol (13-methyltetradecanoyl, iso-C15) <=> cardiolipin (13-methyl-tetradecanoyl, iso-C15) + Glycerol  (cytosol)
   Genes: UKQ_RS18975 or UKQ_RS05330
   MetaNetX MNXR80559

25. isohexadecanoyl-cardiolipin synthase (CLPNSI16), EC 2.7.8.-
   2 Phosphatidylglycerol (14-methylpentadecanoyl, iso-C16) <=> cardiolipin (14-methyl-pentadecanoyl, iso-C16) + Glycerol  (cytosol)
   Genes: UKQ_RS05330 or UKQ_RS18975
   MetaNetX MNXR80561

26. isoheptadecanoyl-cardiolipin synthase (CLPNSI17), EC 2.7.8.-
   2 Phosphatidylglycerol (15-methyl-hexadecanoyl, iso-C17) <=> cardiolipin (15-methyl-hexadecanoyl, iso-C17) + Glycerol  (cytosol)
   Genes: UKQ_RS18975 or UKQ_RS05330
   MetaNetX MNXR80556

27. Glycerol dehydrogenase (GLYCDx), EC 1.1.1.6
   Glycerol + NAD+ => glycerone + H+ + NADH  (cytosol)
   Genes: (UKQ_RS15475 or E6A31_RS10395 [WP_002303623.1] or UKQ_RS15480 or UKQ_RS09175) or (UKQ_RS15475 or E6A31_RS10395 [WP_002303623.1] or UKQ_RS09175 or UKQ_RS15480)
   MetaNetX MNXR69172

28. Glycerol Kinase (GLYK), EC 2.7.1.30
   ATP + Glycerol => ADP + Glycerol 3-phosphate + H+  (cytosol)
   Genes: UKQ_RS16655 or WP_002294668.1
   Rhea 21647; KEGG R00847; MetaNetX MNXR100348

29. glycerol-3-phosphate acyltransferase (C12:0) (G3PAT120), EC 2.3.1.15
   Dodecanoyl-ACP (n-C12:0ACP) + Glycerol 3-phosphate => 1-acyl-sn-glycerol 3-phosphate(2-) + acyl carrier protein  (cytosol)
   Genes: plsY [WP_002296995.1] or (UKQ_RS04565 and UKQ_RS18630)
   MetaNetX MNXR55513

30. 1-tetradecanoyl-sn-glycerol 3-phosphate O-acyltransferase (n-C12:0) (AGPAT120), EC 2.3.1.51
   1-acyl-sn-glycerol 3-phosphate(2-) + Dodecanoyl-ACP (n-C12:0ACP) => acyl carrier protein + 1,2-didodecanoyl-sn-glycerol 3-phosphate  (cytosol)
   Genes: UKQ_RS09945 or E6A31_RS11725 [WP_002288956.1]
   MetaNetX MNXR68311

31. CDP-diacylglycerol synthetase (n-C12:0) (DASYN120), EC 2.7.7.41
   CTP + H+ + 1,2-didodecanoyl-sn-glycerol 3-phosphate => CDP-1,2-didodecanoylglycerol + Diphosphate  (cytosol)
   Genes: UKQ_RS14690 or E6A31_RS07860 [WP_002294135.1]
   MetaNetX MNXR68647

32. Phosphatidylglycerol synthase (n-C12:0) (PGSA120), EC 2.7.8.5
   CDP-1,2-didodecanoylglycerol + Glycerol 3-phosphate => CMP + H+ + Phosphatidylglycerophosphate (didodecanoyl, n-C12:0)  (cytosol)
   Genes: UKQ_RS13830 or pgsA [WP_002296025.1] or UKQ_RS16675
   MetaNetX MNXR69692

33. phosphatidylglycerol phosphate phosphatase (n-C14:0) (PGPP120), EC 3.1.3.27
   H2O + Phosphatidylglycerophosphate (didodecanoyl, n-C12:0) => Phosphatidylglycerol (didodecanoyl, n-C12:0) + phosphate  (cytosol)
   Genes: E6A31_RS10080 [WP_002287163.1]
   MetaNetX MNXR69680

34. glycerol-3-phosphate acyltransferase (C14:0) (G3PAT140), EC 2.3.1.15
   Glycerol 3-phosphate + Myristoyl-ACP (n-C14:0ACP) => 1-tetradecanoyl-sn-glycerol 3-phosphate + acyl carrier protein  (cytosol)
   Genes: plsY [WP_002296995.1] or (UKQ_RS04565 and UKQ_RS18630)
   MetaNetX MNXR69065

35. 1-tetradecanoyl-sn-glycerol 3-phosphate O-acyltransferase (n-C14:0) (AGPAT140), EC 2.3.1.51
   1-tetradecanoyl-sn-glycerol 3-phosphate + Myristoyl-ACP (n-C14:0ACP) => acyl carrier protein + 1,2-ditetradecanoyl-sn-glycerol 3-phosphate  (cytosol)
   Genes: UKQ_RS09945 or E6A31_RS11725 [WP_002288956.1]
   MetaNetX MNXR81582

36. glycerol-3-phosphate acyltransferase (C14:1) (G3PAT141), EC 2.3.1.15
   Glycerol 3-phosphate + cis-tetradec-7-enoyl-[acyl-carrier protein] (n-C14:1) => 1-tetradec-7-enoyl-sn-glycerol 3-phosphate + acyl carrier protein  (cytosol)
   Genes: plsY [WP_002296995.1] or (UKQ_RS04565 and UKQ_RS18630)
   MetaNetX MNXR69066

37. 1-tetradec-7-enoyl-sn-glycerol 3-phosphate O-acyltransferase (n-C14:1) (AGPAT141), EC 2.3.1.51
   1-tetradec-7-enoyl-sn-glycerol 3-phosphate + cis-tetradec-7-enoyl-[acyl-carrier protein] (n-C14:1) => acyl carrier protein + 1,2-ditetradec-7-enoyl-sn-glycerol 3-phosphate  (cytosol)
   Genes: E6A31_RS11725 [WP_002288956.1] or UKQ_RS09945
   MetaNetX MNXR68313

38. CDP-diacylglycerol synthetase (n-C14:1) (DASYN141), EC 2.7.7.41
   CTP + H+ + 1,2-ditetradec-7-enoyl-sn-glycerol 3-phosphate => CDP-1,2-ditetradec-7-enoylglycerol + Diphosphate  (cytosol)
   Genes: UKQ_RS14690 or E6A31_RS07860 [WP_002294135.1]
   MetaNetX MNXR68649

39. Phosphatidylglycerol synthase (n-C14:1) (PGSA141), EC 2.7.8.5
   CDP-1,2-ditetradec-7-enoylglycerol + Glycerol 3-phosphate => CMP + H+ + Phosphatidylglycerophosphate (ditetradec-7-enoyl, n-C14:1)  (cytosol)
   Genes: UKQ_RS13830 or pgsA [WP_002296025.1] or UKQ_RS16675
   MetaNetX MNXR69694

40. phosphatidylglycerol phosphate phosphatase (n-C14:1) (PGPP141), EC 3.1.3.27
   H2O + Phosphatidylglycerophosphate (ditetradec-7-enoyl, n-C14:1) => Phosphatidylglycerol (ditetradec-7-enoyl, n-C14:1) + phosphate  (cytosol)
   Genes: E6A31_RS10080 [WP_002287163.1]
   MetaNetX MNXR94244

41. glycerol-3-phosphate acyltransferase (C16:0) (G3PAT160), EC 2.3.1.15
   Glycerol 3-phosphate + Palmitoyl-ACP (n-C16:0ACP) => 1-hexadecanoyl-sn-glycerol 3-phosphate + acyl carrier protein  (cytosol)
   Genes: plsY [WP_002296995.1] or (UKQ_RS04565 and UKQ_RS18630)
   MetaNetX MNXR69067

42. palmitoyl-1-acylglycerol-3-phosphate O-acyltransferase (ACOAAGPAT160), EC 2.3.1.51
   1-hexadecanoyl-sn-glycerol 3-phosphate + Palmitoyl-CoA (n-C16:0CoA) => CoA + 1,2-dihexadecanoyl-sn-glycerol 3-phosphate  (cytosol)
   Genes: E6A31_RS11725 [WP_002288956.1] or UKQ_RS09945
   MetaNetX MNXR94332

43. CDP-diacylglycerol synthetase (n-C16:0) (DASYN160), EC 2.7.7.41
   CTP + H+ + 1,2-dihexadecanoyl-sn-glycerol 3-phosphate => CDP-1,2-dihexadecanoylglycerol + Diphosphate  (cytosol)
   Genes: E6A31_RS07860 [WP_002294135.1] or UKQ_RS14690
   MetaNetX MNXR82153

44. Phosphatidylglycerol synthase (n-C16:0) (PGSA160), EC 2.7.8.5
   CDP-1,2-dihexadecanoylglycerol + Glycerol 3-phosphate => CMP + H+ + Phosphatidylglycerophosphate (dihexadecanoyl, n-C16:0)  (cytosol)
   Genes: UKQ_RS13830 or pgsA [WP_002296025.1] or UKQ_RS16675
   MetaNetX MNXR69695

45. phosphatidylglycerol phosphate phosphatase (n-C16:0) (PGPP160), EC 3.1.3.27
   H2O + Phosphatidylglycerophosphate (dihexadecanoyl, n-C16:0) => Phosphatidylglycerol (dihexadecanoyl, n-C16:0) + phosphate  (cytosol)
   Genes: E6A31_RS10080 [WP_002287163.1]
   MetaNetX MNXR69683

46. 1-hexadecanoyl-sn-glycerol 3-phosphate O-acyltransferase (n-C16:0) (AGPAT160), EC 2.3.1.51
   1-hexadecanoyl-sn-glycerol 3-phosphate + Palmitoyl-ACP (n-C16:0ACP) => acyl carrier protein + 1,2-dihexadecanoyl-sn-glycerol 3-phosphate  (cytosol)
   Genes: UKQ_RS09945 or E6A31_RS11725 [WP_002288956.1]
   MetaNetX MNXR81583

47. glycerol-3-phosphate acyltransferase (C16:1) (G3PAT161), EC 2.3.1.15
   Glycerol 3-phosphate + cis-hexadec-9-enoyl-[acyl-carrier protein] (n-C16:1) => 1-hexadec-9-enoyl-sn-glycerol 3-phosphate + acyl carrier protein  (cytosol)
   Genes: plsY [WP_002296995.1] or (UKQ_RS04565 and UKQ_RS18630)
   MetaNetX MNXR82925

48. 1-hexadec-7-enoyl-sn-glycerol 3-phosphate O-acyltransferase (n-C16:1) (AGPAT161), EC 2.3.1.51
   1-hexadec-9-enoyl-sn-glycerol 3-phosphate + cis-hexadec-9-enoyl-[acyl-carrier protein] (n-C16:1) => acyl carrier protein + 1,2-dihexadec-9-enoyl-sn-glycerol 3-phosphate  (cytosol)
   Genes: UKQ_RS09945 or E6A31_RS11725 [WP_002288956.1]
   MetaNetX MNXR81585

49. CDP-diacylglycerol synthetase (n-C16:1) (DASYN161), EC 2.7.7.41
   CTP + H+ + 1,2-dihexadec-9-enoyl-sn-glycerol 3-phosphate => CDP-1,2-dihexadec-9-enoylglycerol + Diphosphate  (cytosol)
   Genes: E6A31_RS07860 [WP_002294135.1] or UKQ_RS14690
   MetaNetX MNXR68652

50. Phosphatidylglycerol synthase (n-C16:1) (PGSA161), EC 2.7.8.5
   CDP-1,2-dihexadec-9-enoylglycerol + Glycerol 3-phosphate => CMP + H+ + Phosphatidylglycerophosphate (dihexadec-9-enoyl, n-C16:1)  (cytosol)
   Genes: pgsA [WP_002296025.1] or UKQ_RS13830 or UKQ_RS16675
   MetaNetX MNXR69697

51. phosphatidylglycerol phosphate phosphatase (n-C16:1) (PGPP161), EC 3.1.3.27
   H2O + Phosphatidylglycerophosphate (dihexadec-9-enoyl, n-C16:1) => Phosphatidylglycerol (dihexadec-9-enoyl, n-C16:1) + phosphate  (cytosol)
   Genes: E6A31_RS10080 [WP_002287163.1]
   MetaNetX MNXR69685

52. glycerol-3-phosphate acyltransferase (C18:0) (G3PAT180), EC 2.3.1.15
   Glycerol 3-phosphate + Octadecanoyl-ACP (n-C18:0ACP) => 1-octadecanoyl-sn-glycerol 3-phosphate + acyl carrier protein  (cytosol)
   Genes: plsY [WP_002296995.1] or (UKQ_RS18630 and UKQ_RS04565)
   MetaNetX MNXR82926

53. stearoyl-1-acylglycerol-3-phosphate O-acyltransferase (ACOAAGPAT180), EC 2.3.1.51
   1-octadecanoyl-sn-glycerol 3-phosphate + Stearoyl-CoA (n-C18:0CoA) => CoA + 1,2-dioctadecanoyl-sn-glycerol 3-phosphate  (cytosol)
   Genes: UKQ_RS09945 or E6A31_RS11725 [WP_002288956.1]
   MetaNetX MNXR94334

54. CDP-diacylglycerol synthetase (n-C18:0) (DASYN180), EC 2.7.7.41
   CTP + H+ + 1,2-dioctadecanoyl-sn-glycerol 3-phosphate => CDP-1,2-dioctadecanoylglycerol + Diphosphate  (cytosol)
   Genes: UKQ_RS14690 or E6A31_RS07860 [WP_002294135.1]
   MetaNetX MNXR82154

55. Phosphatidylglycerol synthase (n-C18:0) (PGSA180), EC 2.7.8.5
   CDP-1,2-dioctadecanoylglycerol + Glycerol 3-phosphate => CMP + H+ + Phosphatidylglycerophosphate (dioctadecanoyl, n-C18:0)  (cytosol)
   Genes: UKQ_RS13830 or pgsA [WP_002296025.1] or UKQ_RS16675
   MetaNetX MNXR69698

56. phosphatidylglycerol phosphate phosphatase (n-C18:0) (PGPP180), EC 3.1.3.27
   H2O + Phosphatidylglycerophosphate (dioctadecanoyl, n-C18:0) => Phosphatidylglycerol (dioctadecanoyl, n-C18:0) + phosphate  (cytosol)
   Genes: E6A31_RS10080 [WP_002287163.1]
   MetaNetX MNXR69686

57. Phosphatidylserine syntase (n-C18:0) (PSSA180), EC 2.7.8.8
   CDP-1,2-dioctadecanoylglycerol + L-serine => CMP + H+ + phosphatidylserine (dioctadecanoyl, n-C18:0)  (cytosol)
   MetaNetX MNXR69817

58. Phosphatidylserine decarboxylase (n-C18:0) (PSD180), EC 4.1.1.65
   H+ + phosphatidylserine (dioctadecanoyl, n-C18:0) => CO2 + phosphatidylethanolamine (dioctadecanoyl, n-C18:0)  (cytosol)
   MetaNetX MNXR69806

59. 1-octadecanoyl-sn-glycerol 3-phosphate O-acyltransferase (n-C18:0) (AGPAT180), EC 2.3.1.51
   1-octadecanoyl-sn-glycerol 3-phosphate + Octadecanoyl-ACP (n-C18:0ACP) => acyl carrier protein + 1,2-dioctadecanoyl-sn-glycerol 3-phosphate  (cytosol)
   Genes: UKQ_RS09945 or E6A31_RS11725 [WP_002288956.1]
   MetaNetX MNXR81586

60. glycerol-3-phosphate acyltransferase (C18:1) (G3PAT181), EC 2.3.1.15
   Glycerol 3-phosphate + cis-octadec-11-enoyl-[acyl-carrier protein] (n-C18:1) => 1-octadec-11-enoyl-sn-glycerol 3-phosphate + acyl carrier protein  (cytosol)
   Genes: plsY [WP_002296995.1] or (UKQ_RS18630 and UKQ_RS04565)
   MetaNetX MNXR82928

61. 1-octadec-7-enoyl-sn-glycerol 3-phosphate O-acyltransferase (n-C18:1) (AGPAT181), EC 2.3.1.51
   1-octadec-11-enoyl-sn-glycerol 3-phosphate + cis-octadec-11-enoyl-[acyl-carrier protein] (n-C18:1) => acyl carrier protein + 1,2-dioctadec-11-enoyl-sn-glycerol 3-phosphate  (cytosol)
   Genes: UKQ_RS09945 or E6A31_RS11725 [WP_002288956.1]
   MetaNetX MNXR81588

62. CDP-diacylglycerol synthetase (n-C18:1) (DASYN181), EC 2.7.7.41
   CTP + H+ + 1,2-dioctadec-11-enoyl-sn-glycerol 3-phosphate => CDP-1,2-dioctadec-11-enoylglycerol + Diphosphate  (cytosol)
   Genes: E6A31_RS07860 [WP_002294135.1] or UKQ_RS14690
   MetaNetX MNXR68654

63. Phosphatidylglycerol synthase (n-C18:1) (PGSA181), EC 2.7.8.5
   CDP-1,2-dioctadec-11-enoylglycerol + Glycerol 3-phosphate => CMP + H+ + Phosphatidylglycerophosphate (dioctadec-11-enoyl, n-C18:1)  (cytosol)
   Genes: UKQ_RS13830 or pgsA [WP_002296025.1] or UKQ_RS16675
   MetaNetX MNXR69699

64. phosphatidylglycerol phosphate phosphatase (n-C18:1) (PGPP181), EC 3.1.3.27
   H2O + Phosphatidylglycerophosphate (dioctadec-11-enoyl, n-C18:1) => Phosphatidylglycerol (dioctadec-11-enoyl, n-C18:1) + phosphate  (cytosol)
   Genes: E6A31_RS10080 [WP_002287163.1]
   MetaNetX MNXR69687

65. anteisopentadecanoyl-glycerol-3-phosphate O-acyltransferase (G3PATAI15), EC 2.3.1.15
   fa4coa,Anteiso-C15:0 CoA Anteisopentadecanoyl-CoA + Glycerol 3-phosphate + H+ => 1-anteisopentadecanoyl-sn-glycerol 3-phosphate (12-methyl-tetradecanoyl, anteiso-C15) + CoA  (cytosol)
   Genes: plsY [WP_002296995.1] or (UKQ_RS04565 and UKQ_RS18630)
   MetaNetX MNXR28666

66. anteisopentadecanoyl-1-acylglycerol-3-phosphate O-acyltransferase (ACOAAGPATAI15), EC 2.3.1.51
   1-anteisopentadecanoyl-sn-glycerol 3-phosphate (12-methyl-tetradecanoyl, anteiso-C15) + fa4coa,Anteiso-C15:0 CoA Anteisopentadecanoyl-CoA => CoA + H+ + 1,2-dianteisopentadecanoyl-sn-glycerol 3-phosphate (12-methyl-tetradecanoyl, anteiso-C15)  (cytosol)
   Genes: UKQ_RS09945 or E6A31_RS11725 [WP_002288956.1]
   MetaNetX MNXR28675

67. anteisopentadecanoyl-phosphatidate cytidylyltransferase (DASYNAI15), EC 2.7.7.41
   CTP + H+ + 1,2-dianteisopentadecanoyl-sn-glycerol 3-phosphate (12-methyl-tetradecanoyl, anteiso-C15) => CDP-1,2-dianteisopentadecanoylglycerol (12-methyl-tetradecanoyl, anteiso-C15) + Diphosphate  (cytosol)
   Genes: UKQ_RS14690 or E6A31_RS07860 [WP_002294135.1]
   MetaNetX MNXR80505

68. anteisopentadecanoyl-CDPdiacylglycerolsn-glycerol-3-phosphate 3-phosphatidyltransferase (PGSAAI15), EC 2.7.8.5
   CDP-1,2-dianteisopentadecanoylglycerol (12-methyl-tetradecanoyl, anteiso-C15) + Glycerol 3-phosphate => CMP + H+ + Phosphatidylglycerophosphate (12-methyl-tetradecanoyl, anteiso-C15)  (cytosol)
   Genes: UKQ_RS13830 or pgsA [WP_002296025.1] or UKQ_RS16675
   MetaNetX MNXR28720

69. anteisopentadecanoyl-Phosphatidylglycerophosphate phosphohydrolase (PGPPAI15), EC 3.1.3.27
   H2O + Phosphatidylglycerophosphate (12-methyl-tetradecanoyl, anteiso-C15) => Phosphatidylglycerol (12-methyl-tetradecanoyl, anteiso-C15) + phosphate  (cytosol)
   Genes: E6A31_RS10080 [WP_002287163.1]
   MetaNetX MNXR28726

70. anteisoheptadecanoyl-glycerol-3-phosphate O-acyltransferase (G3PATAI17), EC 2.3.1.15
   fa12coa,Anteiso-C17:0 CoA Anteisoheptadecanoyl-CoA + Glycerol 3-phosphate => 1-anteisoheptadecanoyl-sn-glycerol 3-phosphate (14-methyl-hexadecanoyl, anteiso-C17) + CoA  (cytosol)
   Genes: plsY [WP_002296995.1] or (UKQ_RS04565 and UKQ_RS18630)
   MetaNetX MNXR28663

71. anteisoheptadecanoyl-1-acylglycerol-3-phosphate O-acyltransferase (ACOAAGPATAI17), EC 2.3.1.51
   1-anteisoheptadecanoyl-sn-glycerol 3-phosphate (14-methyl-hexadecanoyl, anteiso-C17) + fa12coa,Anteiso-C17:0 CoA Anteisoheptadecanoyl-CoA => CoA + 1,2-dianteisoheptadecanoyl-sn-glycerol 3-phosphate (14-methyl-hexadecanoyl, anteiso-C17)  (cytosol)
   Genes: UKQ_RS09945 or E6A31_RS11725 [WP_002288956.1]
   MetaNetX MNXR28671